B_producta (DriesClose/Validation-PaRMMoSaHN): genome-scale metabolic model of an organism or community that the file does not name
File B_producta_gapseq_an-draft.xml in the GitHub repository DriesClose/Validation-PaRMMoSaHN.
gapseq version: 1.4.0; Sequence DB md5sum: 954ab58 (2024-11-06, Bacteria)

The model has 2313 reactions, 2034 metabolites and 776 genes. Metabolites by compartment: cytosol 1826, extracellular space 189, periplasm 19.

Subsystems (reactions, genes):
- Reactions with no subsystem: 240, 115
- Exchange and demand reactions: 190, 0
- oleate beta-oxidation: 103, 8
- palmitate biosynthesis II (type II fatty acid synthase): 95, 12
- stearate biosynthesis II (bacteria and plants): 95, 12
- PWY-8279: 86, 11
- fatty acid salvage: 81, 7
- stearate biosynthesis IV: 81, 11
- phytol degradation: 80, 15
- serotonin degradation: 79, 13
- anteiso-branched-chain fatty acid biosynthesis: 71, 13
- odd iso-branched-chain fatty acid biosynthesis: 71, 13
- even iso-branched-chain fatty acid biosynthesis: 71, 13
- valproate beta-oxidation: 66, 8
- 2-methyl-branched fatty acid beta-oxidation: 65, 8
- mycolate biosynthesis: 65, 13
- sphingosine and sphingosine-1-phosphate metabolism: 63, 15
- platensimycin biosynthesis: 62, 7
- palmitoleate biosynthesis I (from (5Z)-dodec-5-enoate): 62, 11
- fatty acid elongation -- saturated: 61, 8
- fatty acid beta-oxidation I: 60, 5
- fatty acid beta-oxidation II (peroxisome): 60, 5
- benzoyl-CoA biosynthesis: 60, 5
- fatty acid beta-oxidation VI (peroxisome): 60, 5
- noradrenaline and adrenaline degradation: 58, 12
- streptorubin B biosynthesis: 58, 9
- octane oxidation: 57, 5
- fatty acid alpha-oxidation II: 57, 4
- ceramide degradation by alpha-oxidation: 57, 4
- suberin monomers biosynthesis: 57, 13
- 8-amino-7-oxononanoate biosynthesis I: 57, 8
- ceramide and sphingolipid recycling and degradation (yeast): 56, 4
- (5Z)-dodecenoate biosynthesis I: 56, 8
- gondoate biosynthesis (anaerobic): 56, 8
- oleate biosynthesis IV (anaerobic): 56, 8
- (5Z)-dodecenoate biosynthesis II: 56, 8
- MUC-GLYCAN DEG: 55, 9
- (8E,10E)-dodeca-8,10-dienol biosynthesis: 54, 4
- tetradecanoate biosynthesis (mitochondria): 53, 10
- cis-vaccenate biosynthesis: 52, 11
- heterolactic fermentation: 51, 25
- pyrimidine deoxyribonucleotides de novo biosynthesis I: 50, 30
- pyrimidine deoxyribonucleotides de novo biosynthesis III: 48, 29
- putrescine degradation III: 48, 5
- cutin biosynthesis: 47, 2
- stearate biosynthesis I (animals and fungi): 47, 2
- sporopollenin precursors biosynthesis: 47, 2
- octanoyl-[acyl-carrier protein] biosynthesis (mitochondria, yeast): 47, 7
- L-tryptophan degradation V (side chain pathway): 46, 10
- aromatic biogenic amine degradation (bacteria): 44, 4
- adipate biosynthesis: 44, 5
- adipate degradation: 44, 5
- 4-hydroxybenzoate biosynthesis III (plants): 44, 7
- glycolysis I (from glucose 6-phosphate): 43, 16
- ethanol degradation II: 43, 10
- phenylacetate degradation I (aerobic): 43, 7
- glycolysis III (from glucose): 42, 17
- L-tryptophan degradation X (mammalian, via tryptamine): 42, 5
- dopamine degradation: 42, 5
- benzoyl-CoA degradation I (aerobic): 42, 5
- stearate biosynthesis III (fungi): 42, 11
- cholesterol degradation to androstenedione I (cholesterol oxidase): 41, 5
- cholesterol degradation to androstenedione II (cholesterol dehydrogenase): 41, 5
- docosahexaenoate biosynthesis III (6-desaturase, mammals): 41, 2
- (4Z,7Z,10Z,13Z,16Z)-docosapentaenoate biosynthesis (6-desaturase): 41, 2
- methyl ketone biosynthesis (engineered): 41, 4
- pyruvate fermentation to hexanol (engineered): 40, 17
- 8-amino-7-oxononanoate biosynthesis IV: 40, 6
- palmitate biosynthesis I (type I fatty acid synthase): 40, 14
- glycolysis II (from fructose 6-phosphate): 39, 14
- stachyose degradation: 39, 5
- androstenedione degradation: 39, 6
- oleate biosynthesis I (plants): 39, 5
- 6-gingerol analog biosynthesis (engineered): 39, 5
- BIFIDOSHUNT2: 38, 15
- androstenedione degradation II (anaerobic): 38, 4
- pyrimidine deoxyribonucleotides biosynthesis from CTP: 37, 30
- pyrimidine deoxyribonucleotides de novo biosynthesis II: 37, 7
- Bifidobacterium shunt: 37, 15
- glycolysis IV (plant cytosol): 37, 16
- salidroside biosynthesis: 37, 10
- pyruvate fermentation to isobutanol (engineered): 36, 15
- pyrimidine deoxyribonucleotides de novo biosynthesis IV: 36, 30
- 3-hydroxypropanoate/4-hydroxybutanate cycle: 36, 15
- fatty acid biosynthesis initiation (type I): 35, 13
- phenylethanol biosynthesis: 35, 10
- capsaicin biosynthesis: 35, 3
- Spodoptera littoralis pheromone biosynthesis: 35, 3
- long chain fatty acid ester synthesis (engineered): 34, 4
- mitochondrial NADPH production (yeast): 34, 6
- pyruvate fermentation to butanol I: 34, 21
- formaldehyde assimilation II (assimilatory RuMP Cycle): 33, 10
- long-chain fatty acid activation: 33, 2
- wax esters biosynthesis II: 33, 2
- gamma-linolenate biosynthesis II (animals): 33, 2
- linoleate biosynthesis II (animals): 33, 2
- phosphatidylcholine acyl editing: 33, 2
- alkane biosynthesis II: 33, 2
- icosapentaenoate biosynthesis II (6-desaturase, mammals): 33, 2
- icosapentaenoate biosynthesis III (8-desaturase, mammals): 33, 2
- adenosine nucleotides degradation I: 32, 15
- UTP and CTP dephosphorylation I: 31, 26
- dZTP biosynthesis: 31, 4
- L-isoleucine degradation I: 31, 5
- ethanol degradation IV: 30, 3
- tunicamycin biosynthesis: 30, 2
- inosine 5'-phosphate degradation: 30, 15
- guanosine nucleotides degradation II: 30, 13
- guanosine nucleotides degradation I: 30, 12
- adenosine nucleotides degradation II: 30, 15
- pyruvate fermentation to butanoate: 30, 19
- (R)- and (S)-3-hydroxybutanoate biosynthesis (engineered): 30, 7
- L-phenylalanine degradation IV (mammalian, via side chain): 30, 8
- melibiose degradation: 30, 2
- guanosine nucleotides degradation III: 29, 14
- L-glutamate degradation V (via hydroxyglutarate): 29, 8
- pyruvate fermentation to butanol II (engineered): 29, 7
- methylaspartate cycle: 29, 11
- detoxification of reactive carbonyls in chloroplasts: 29, 4
- 4-oxopentanoate degradation: 29, 7
- D-arabinose degradation V: 29, 6
- TCA cycle I (prokaryotic): 28, 6
- 1,3-propanediol biosynthesis (engineered): 28, 12
- L-arabinose degradation II: 28, 8
- reductive TCA cycle I: 27, 17
- partial TCA cycle (obligate autotrophs): 27, 6
- pyridine nucleotide cycling (plants): 26, 7
- ethanol degradation III: 26, 2
- TCA cycle IV (2-oxoglutarate decarboxylase): 26, 9
- TCA cycle VII (acetate-producers): 26, 6
- TCA cycle VI (Helicobacter): 26, 6
- methylglyoxal degradation III: 26, 4
- D-galactose degradation IV: 26, 4
- glutaryl-CoA degradation: 25, 6
- 3-methylbutanol biosynthesis (engineered): 25, 12
- propanoate fermentation to 2-methylbutanoate: 25, 3
- PWY-8427: 25, 5
- petroselinate biosynthesis: 25, 9
- glycogen degradation I: 24, 15
- Rubisco shunt: 24, 6
- histamine degradation: 24, 4
- hypotaurine degradation: 24, 3
- TCA cycle V (2-oxoglutarate synthase): 24, 6
- homocysteine and cysteine interconversion: 24, 4
- L-isoleucine biosynthesis I (from threonine): 23, 11
- PWY-8404: 23, 10
- fatty acid alpha-oxidation I (plants): 23, 2
- alkane oxidation: 23, 2
- limonene degradation IV (anaerobic): 23, 2
- formaldehyde assimilation III (dihydroxyacetone cycle): 23, 11
- L-isoleucine biosynthesis III: 22, 10
- butanol and isobutanol biosynthesis (engineered): 22, 11
- gluconeogenesis I: 22, 18
- Entner-Doudoroff pathway III (semi-phosphorylative): 22, 12
- Calvin-Benson-Bassham cycle: 22, 10
- sitosterol degradation to androstenedione: 22, 2
- unsaturated, even numbered fatty acid beta-oxidation: 22, 1
- L-valine biosynthesis: 21, 8
- adenosine deoxyribonucleotides de novo biosynthesis II: 21, 5
- guanosine deoxyribonucleotides de novo biosynthesis II: 21, 5
- glycolysis V (Pyrococcus): 21, 10
- 2-methylpropene degradation: 21, 4
- methyl tert-butyl ether degradation: 21, 4
- glycogen degradation II: 21, 12
- reductive TCA cycle II: 21, 19
- FOLATE-SYN-GS1: 21, 7
- TYR-DEG-4HPAC: 21, 3
- L-valine degradation II: 21, 9
- L-leucine degradation III: 21, 9
- L-isoleucine degradation II: 21, 9
- L-valine degradation I: 21, 9
- thyroid hormone metabolism II (via conjugation and/or degradation): 21, 1
- melatonin degradation I: 21, 1
- adenine and adenosine salvage III: 20, 8
- Entner-Doudoroff pathway II (non-phosphorylative): 20, 16
- acetylene degradation: 20, 11
- ethanolamine utilization: 20, 11
- sucrose biosynthesis II: 20, 14
- L-tyrosine degradation III: 20, 10
- L-phenylalanine degradation III: 20, 10
- pyruvate fermentation to ethanol III: 20, 19
- (S)-propane-1,2-diol degradation: 20, 15
- L-methionine biosynthesis I: 20, 3
- jasmonic acid biosynthesis: 20, 5
- bacterial bioluminescence: 20, 3
- saponin biosynthesis II: 20, 0
- heme degradation I: 20, 0
- nicotine degradation IV: 20, 0
- nicotine degradation V: 20, 0
- tRNA charging: 20, 24
- L-isoleucine biosynthesis IV: 19, 19
- NAD/NADP-NADH/NADPH cytosolic interconversion (yeast): 19, 4
- guanosine ribonucleotides de novo biosynthesis: 19, 6
- guanine and guanosine salvage II: 19, 5
- L-glutamine biosynthesis III: 19, 6
- pyruvate fermentation to ethanol I: 19, 10
- purine nucleobases degradation II (anaerobic): 19, 29
- gluconeogenesis III: 19, 13
- L-methionine biosynthesis II (plants): 19, 2
- ethylbenzene degradation (anaerobic): 19, 1
- 4-ethylphenol degradation (anaerobic): 19, 1
- fatty acid beta-oxidation (peroxisome, yeast): 19, 1
- 10-cis-heptadecenoyl-CoA degradation (yeast): 19, 1
- 10-trans-heptadecenoyl-CoA degradation (reductase-dependent, yeast): 19, 1
- 10-trans-heptadecenoyl-CoA degradation (MFE-dependent, yeast): 19, 1
- 9-cis, 11-trans-octadecadienoyl-CoA degradation (isomerase-dependent, yeast): 19, 1
- phenylethylamine degradation I: 19, 3
- L-methionine degradation III: 18, 10
- pyruvate fermentation to ethanol II: 18, 10
- guanine and guanosine salvage: 18, 6
- TCA cycle II (plants and fungi): 18, 6
- TCA cycle III (animals): 18, 6
- pentose phosphate pathway (non-oxidative branch) II: 18, 8
- L-tryptophan degradation VI (via tryptamine): 18, 2
- melatonin degradation II: 18, 2
- NAD salvage pathway III (to nicotinamide riboside): 17, 2
- UTP and CTP de novo biosynthesis: 17, 4
- guanosine deoxyribonucleotides de novo biosynthesis I: 17, 3
- adenosine deoxyribonucleotides de novo biosynthesis: 17, 3
- anaerobic energy metabolism (invertebrates, cytosol): 17, 4
- ethanol degradation I: 17, 8
- acetaldehyde biosynthesis I: 17, 8
- phosphatidylethanolamine biosynthesis I: 17, 1
- L-isoleucine biosynthesis II: 16, 10
- cellulose degradation II (fungi): 16, 4
- firefly bioluminescence: 16, 5
- ppGpp biosynthesis: 16, 3
- purine deoxyribonucleosides salvage: 16, 2
- TCA cycle VIII (Chlamydia): 16, 5
- L-phenylalanine degradation VI (Stickland reaction): 16, 4
- folate transformations II: 16, 7
- purine ribonucleosides degradation: 16, 10
- PWY-8440: 16, 9
- peptidoglycan recycling I: 15, 6
- alpha-tomatine degradation: 15, 4
- linamarin degradation: 15, 4
- coumarin biosynthesis (via 2-coumarate): 15, 4
- lotaustralin degradation: 15, 4
- linustatin bioactivation: 15, 4
- neolinustatin bioactivation: 15, 4
- pyrimidine deoxyribonucleotides dephosphorylation: 15, 1
- C4 photosynthetic carbon assimilation cycle, PEPCK type: 15, 10
- pyrimidine deoxyribonucleotide phosphorylation: 15, 3
- adenine and adenosine salvage I: 15, 6
- (S)-lactate fermentation to propanoate, acetate and hydrogen: 15, 13
- type I lipoteichoic acid biosynthesis (S. aureus): 15, 1
- seleno-amino acid biosynthesis (plants): 15, 5
- L-tyrosine degradation V (Stickland reaction): 15, 4
- PWY-8017-2: 15, 4
- starch biosynthesis: 15, 13
- N10-formyl-tetrahydrofolate biosynthesis: 15, 6
- LNT-DEGRADATION: 15, 13
- bile acid biosynthesis, neutral pathway: 15, 3
- EXC-STARCH-N27: 14, 32
- CMP phosphorylation: 14, 3
- ethylmalonyl-CoA pathway: 14, 6
- PWY-8425: 14, 6
- PEPTIDOGLYCANSYN-PWY2: 14, 11
- L-lysine biosynthesis IV: 14, 5
- D-galactose degradation I (Leloir pathway): 14, 9
- 4-hydroxybenzoate biosynthesis I (eukaryotes): 14, 4
- beta-alanine biosynthesis II: 14, 4
- xyloglucan degradation II (exoglucanase): 14, 5
- oleate biosynthesis II (animals and fungi): 14, 0
- phenylpropanoid biosynthesis: 14, 8
- phosphatidate metabolism, as a signaling molecule: 14, 1
- starch degradation I: 13, 7
- C4 photosynthetic carbon assimilation cycle, NAD-ME type: 13, 9
- sucrose degradation II (sucrose synthase): 13, 8
- glucose and glucose-1-phosphate degradation: 13, 7
- UDP-N-acetyl-D-galactosamine biosynthesis II: 13, 7
- incomplete reductive TCA cycle: 13, 15
- rosmarinic acid biosynthesis I: 13, 12
- tropane alkaloids biosynthesis: 13, 4
- sucrose degradation IV (sucrose phosphorylase): 13, 9
- pentose phosphate pathway (non-oxidative branch): 13, 3
- methylerythritol phosphate pathway I: 13, 7
- methylerythritol phosphate pathway II: 13, 7
- xanthine and xanthosine salvage: 13, 6
- adenine and adenosine salvage V: 13, 5
- purine deoxyribonucleosides degradation II: 13, 5
- purine deoxyribonucleosides degradation I: 13, 5
- nucleoside and nucleotide degradation (archaea): 13, 5
- L-lysine biosynthesis V: 12, 4
- sucrose degradation III (sucrose invertase): 12, 8
- UDP-N-acetyl-D-glucosamine biosynthesis II: 12, 6
- muropeptide degradation: 12, 3
- glutathione degradation (DUG pathway-yeast): 12, 3
- folate transformations I: 12, 5
- LWP-GS: 12, 7
- starch degradation V: 12, 10
- 2,5-xylenol and 3,5-xylenol degradation: 12, 6
- salinosporamide A biosynthesis: 12, 4
- fluoroacetate and fluorothreonine biosynthesis: 12, 4
- BAI-PWY: 12, 12
- fatty acid biosynthesis initiation I: 12, 8
- NAD phosphorylation and dephosphorylation: 11, 2
- polyhydroxybutanoate biosynthesis: 11, 5
- coenzyme B biosynthesis: 11, 2
- UMP biosynthesis II: 11, 8
- sucrose degradation V (sucrose alpha-glucosidase): 11, 8
- D-galacturonate degradation I: 11, 11
- L-histidine biosynthesis: 11, 11
- L-leucine degradation I: 11, 6
- mandelate degradation I: 11, 2
- m-cresol degradation: 11, 4
- arsenic detoxification (mammals): 11, 3
- cob(II)yrinate a,c-diamide biosynthesis I (early cobalt insertion): 11, 6
- S-adenosyl-L-methionine salvage I: 10, 5
- PWY-6151-GS: 10, 5
- adenine salvage: 10, 5
- reductive glycine pathway of autotrophic CO2 fixation: 10, 14
- L-arginine biosynthesis II (acetyl cycle): 10, 11
- UDP-N-acetylmuramoyl-pentapeptide biosynthesis II (lysine-containing): 10, 9
- UDP-N-acetylmuramoyl-pentapeptide biosynthesis I (meso-diaminopimelate containing): 10, 9
- formaldehyde assimilation I (serine pathway): 10, 8
- coumarins biosynthesis (engineered): 10, 10
- acrylate degradation: 10, 4
- propanoyl-CoA degradation II: 10, 4
- L-cysteine biosynthesis III (from L-homocysteine): 10, 4
- tetrahydrofolate biosynthesis: 10, 4
- dTMP de novo biosynthesis (mitochondrial): 10, 4
- glycogen biosynthesis I (from ADP-D-Glucose): 10, 10
- dTDP-L-rhamnose biosynthesis: 10, 9
- glycogen biosynthesis III (from alpha-maltose 1-phosphate): 10, 11
- L-leucine biosynthesis: 10, 5
- pentose phosphate pathway (partial): 10, 1
- backdoor pathway of androgen biosynthesis: 10, 1
- bile acid 7alpha-dehydroxylation: 10, 11
- bile acid 7beta-dehydroxylation: 10, 12
- NAD salvage pathway I (PNC VI cycle): 9, 5
- 3-hydroxypropanoate cycle: 9, 8
- reductive acetyl coenzyme A pathway I (homoacetogenic bacteria): 9, 10
- NAD de novo biosynthesis I (from aspartate): 9, 5
- L-proline biosynthesis I: 9, 3
- trehalose degradation V: 9, 11
- L-arginine degradation X (arginine monooxygenase pathway): 9, 5
- indole-3-acetate biosynthesis II: 9, 4
- PWY-8086-GS: 9, 8
- L-tryptophan degradation IV (via indole-3-lactate): 9, 3
- avenanthramide biosynthesis: 9, 10
- starch degradation III: 9, 7
- anandamide biosynthesis I: 9, 1
- 1,3-dimethylbenzene degradation to 3-methylbenzoate: 9, 4
- 1,4-dimethylbenzene degradation to 4-methylbenzoate: 9, 4
- 3-chlorotoluene degradation II: 9, 4
- salicin biosynthesis: 9, 4
- toluene degradation to benzoate: 9, 4
- testosterone and androsterone degradation to androstendione: 9, 1
- phosphatidylcholine biosynthesis II: 9, 2
- allopregnanolone biosynthesis: 9, 1
- di-trans,poly-cis-undecaprenyl phosphate biosynthesis: 9, 3
- PWY66-429: 9, 7
- starch degradation II: 9, 7
- pyruvate fermentation to (R)-acetoin I: 8, 10
- pyruvate fermentation to (S)-acetoin: 8, 3
- pyruvate decarboxylation to acetyl CoA: 8, 3
- chitin degradation II (Vibrio): 8, 1
- chitin degradation III (Serratia): 8, 1
- peptidoglycan recycling II: 8, 1
- NAD(P)/NADPH interconversion: 8, 4
- L-citrulline biosynthesis: 8, 6
- L-arginine biosynthesis III (via N-acetyl-L-citrulline): 8, 10
- GDP-glucose biosynthesis: 8, 7
- purine nucleobases degradation I (anaerobic): 8, 13
- glyoxylate cycle: 8, 2
- L-glutamate degradation II: 8, 3
- sulfolactate degradation III: 8, 3
- (R)-cysteate degradation: 8, 3
- coenzyme M biosynthesis II: 8, 4
- UDP-N-acetyl-D-glucosamine biosynthesis I: 8, 4
- 6-hydroxymethyl-dihydropterin diphosphate biosynthesis I: 8, 2
- L-lysine biosynthesis I: 8, 9
- L-lysine biosynthesis II: 8, 10
- L-lysine biosynthesis VI: 8, 9
- PWY-8187: 8, 2
- UMP biosynthesis I: 8, 7
- UMP biosynthesis III: 8, 8
- UDP-N-acetylmuramoyl-pentapeptide biosynthesis III (meso-diaminopimelate containing): 8, 7
- TRPSYN-PWY2: 8, 9
- naringenin biosynthesis (engineered): 8, 9
- photorespiration II: 8, 7
- photorespiration III: 8, 6
- Amaryllidacea alkaloids biosynthesis: 8, 3
- chitin derivatives degradation: 8, 5
- formaldehyde oxidation I: 8, 4
- hydrogen sulfide biosynthesis II (mammalian): 8, 4
- glucosylglycerol biosynthesis: 8, 8
- pyruvate fermentation to propanoate I: 8, 6
- 4-deoxy-L-threo-hex-4-enopyranuronate degradation: 8, 15
- beta-D-glucuronide and D-glucuronate degradation: 8, 2
- L-ascorbate biosynthesis VI (engineered pathway): 8, 1
- chlorogenic acid biosynthesis I: 8, 4
- curcuminoid biosynthesis: 8, 4
- 4-coumarate degradation (anaerobic): 8, 4
- 4-coumarate degradation (aerobic): 8, 4
- trans-caffeate degradation (aerobic): 8, 4
- cob(II)yrinate a,c-diamide biosynthesis II (late cobalt incorporation): 8, 4
- iso-bile acids biosynthesis I: 8, 5
- bile acids 3-O-epimerization: 8, 5
- aerobic respiration II (cytochrome c) (yeast): 8, 5
- pyruvate fermentation to (R)-acetoin II: 7, 2
- UTP and CTP dephosphorylation II: 7, 25
- NAD salvage pathway II (PNC IV cycle): 7, 4
- glyoxylate assimilation: 7, 7
- NAD salvage pathway V (PNC V cycle): 7, 4
- glycine biosynthesis II: 7, 1
- glycine cleavage: 7, 1
- 2-oxoisovalerate decarboxylation to isobutanoyl-CoA: 7, 1
- 2-oxoglutarate decarboxylation to succinyl-CoA: 7, 1
- L-isoleucine biosynthesis V: 7, 12
- D-galactose detoxification: 7, 3
- trehalose degradation IV: 7, 8
- indole-3-acetate biosynthesis III (bacteria): 7, 2
- indole-3-acetate biosynthesis IV (bacteria): 7, 2
- acrylonitrile degradation I: 7, 2
- L-aspartate degradation I: 7, 2
- L-aspartate biosynthesis: 7, 2
- L-aspartate degradation II: 7, 2
- 6-hydroxymethyl-dihydropterin diphosphate biosynthesis IV (Plasmodium): 7, 2
- L-lysine biosynthesis III: 7, 7
- THRBIOSYN-GS: 7, 5
- L-tryptophan biosynthesis: 7, 9
- benzoate biosynthesis II (CoA-independent, non-beta-oxidative): 7, 8
- myo-inositol degradation I: 7, 10
- ethylene glycol biosynthesis (engineered): 7, 7
- glucosinolate biosynthesis from homomethionine: 7, 2
- glucosinolate biosynthesis from phenylalanine: 7, 2
- glutathione-mediated detoxification I: 7, 2
- glucosinolate biosynthesis from tryptophan: 7, 2
- glutathione-mediated detoxification II: 7, 2
- glucosinolate biosynthesis from tyrosine: 7, 2
- felinine and 3-methyl-3-sulfanylbutan-1-ol biosynthesis: 7, 2
- S-(6-hydroxy-4-methylhexan-4-yl)-L-cysteinylglycine degradation: 7, 2
- glucosinolate biosynthesis from dihomomethionine: 7, 2
- glucosinolate biosynthesis from trihomomethionine: 7, 2
- glucosinolate biosynthesis from tetrahomomethionine: 7, 2
- glucosinolate biosynthesis from pentahomomethionine: 7, 2
- glucosinolate biosynthesis from hexahomomethionine: 7, 2
- L-lysine degradation I: 7, 4
- L-lysine degradation X: 7, 4
- folate polyglutamylation: 7, 5
- phosphatidylcholine biosynthesis I: 7, 2
- plasmalogen biosynthesis I (aerobic): 7, 2
- D-fructuronate degradation: 7, 11
- L-leucine degradation IV (Stickland reaction): 7, 3
- L-histidine degradation III: 7, 12
- D-arabinose degradation I: 7, 6
- pectin degradation II: 7, 2
- glucose degradation (oxidative): 7, 2
- L-arabinose degradation I: 7, 7
- L-rhamnose degradation I: 7, 4
- methylsalicylate degradation: 7, 1
- methyl indole-3-acetate interconversion: 7, 1
- retinol biosynthesis: 7, 1
- aerobic respiration I (cytochrome c): 7, 5
- aerobic respiration III (alternative oxidase pathway): 7, 5
- (aminomethyl)phosphonate degradation: 6, 4
- glyphosate degradation III: 6, 4
- glycolate and glyoxylate degradation I: 6, 5
- tetrapyrrole biosynthesis I (from glutamate): 6, 5
- NAD phosphorylation and transhydrogenation: 6, 1
- PWY-8148: 6, 1
- C4 photosynthetic carbon assimilation cycle, NADP-ME type: 6, 8
- NAD de novo biosynthesis IV (anaerobic): 6, 4
- NAD de novo biosynthesis III: 6, 4
- adenine and adenosine salvage II: 6, 5
- autoinducer AI-2 biosynthesis I: 6, 2
- autoinducer AI-2 biosynthesis II (Vibrio): 6, 2
- glycine betaine degradation I: 6, 5
- gallate degradation III (anaerobic): 6, 4
- mevalonate pathway II (archaea): 6, 3
- UDP-alpha-D-glucose biosynthesis I: 6, 5
- drosopterin and aurodrosopterin biosynthesis: 6, 2
- L-cysteine biosynthesis I: 6, 5
- seleno-amino acid detoxification and volatilization I: 6, 3
- L-phenylalanine biosynthesis I: 6, 3
- L-phenylalanine biosynthesis III (cytosolic, plants): 6, 3
- L-lysine degradation XI (mammalian): 6, 4
- photorespiration: 6, 6
- UDP-N-acetyl-D-galactosamine biosynthesis III: 6, 3
- pentose phosphate pathway (oxidative branch) I: 6, 3
- streptomycin biosynthesis: 6, 6
- uracil degradation I (reductive): 6, 5
- thymine degradation: 6, 5
- 3,6-anhydro-alpha-L-galactopyranose degradation: 6, 14
- biotin-carboxyl carrier protein assembly: 6, 4
- lactose degradation III: 6, 5
- N-acetylneuraminate and N-acetylmannosamine degradation II: 6, 2
- L-arginine degradation VI (arginase 2 pathway): 6, 1
- L-proline biosynthesis III: 6, 1
- D-phenylglycine degradation: 6, 2
- ethylene glycol degradation: 6, 6
- sorbitol biosynthesis II: 6, 8
- flavonoid biosynthesis: 6, 3
- xanthohumol biosynthesis: 6, 3
- chlorogenic acid biosynthesis II: 6, 3
- phaselate biosynthesis: 6, 3
- caffeoylglucarate biosynthesis: 6, 3
- umbelliferone biosynthesis: 6, 3
- hydroxycinnamate sugar acid ester biosynthesis: 6, 3
- flavonoid di-C-glucosylation: 6, 3
- chorismate biosynthesis from 3-dehydroquinate: 6, 4
- methylglyoxal degradation VI: 6, 8
- FUCDEGRA-NP: 6, 8
- pyrimidine deoxyribonucleosides degradation: 6, 5
- choline biosynthesis III: 6, 1
- estradiol biosynthesis I (via estrone): 6, 0
- bile acids deconjugation: 6, 1
- ISOBILE-BIOSYN: 6, 5
- adenosylcobalamin biosynthesis from adenosylcobinamide-GDP I: 6, 2
- adeninyl adenosylcobamide biosynthesis from adenosylcobinamide-GDP: 6, 2
- 2-methyladeninyl adenosylcobamide biosynthesis from adenosylcobinamide-GDP: 6, 2
- 5-methoxy-6-methylbenzimidazolyl adenosylcobamide biosynthesis from adenosylcobinamide-GDP: 6, 2
- 5-methoxybenzimidazolyl adenosylcobamide biosynthesis from adenosylcobinamide-GDP: 6, 2
- 5-methylbenzimidazolyl adenosylcobamide biosynthesis from adenosylcobinamide-GDP: 6, 2
- 5-hydroxybenzimidazolyl adenosylcobamide biosynthesis from adenosylcobinamide-GDP: 6, 2
- benzimidazolyl adenosylcobamide biosynthesis from adenosylcobinamide-GDP: 6, 2
- thiazole component of thiamine diphosphate biosynthesis I: 6, 6
- THIAZOLE-SYN-GS1: 6, 6
- acyl-[acyl-carrier protein] thioesterase pathway: 6, 3
- palmitoleate biosynthesis II (plants and bacteria): 6, 3
- mycobacterial sulfolipid biosynthesis: 6, 3
- succinate to cytochrome bo oxidase electron transfer: 6, 2
- NADH to fumarate electron transfer: 6, 2
- succinate to cytochrome bd oxidase electron transfer: 6, 2
- hydrogen to fumarate electron transfer: 6, 2
- glycerol-3-phosphate to fumarate electron transfer: 6, 2
- succinate to chytochrome c oxidase via cytochrome c6: 6, 2
- succinate to cytochrome c oxidase via plastocyanin: 6, 2
- succinate to plastoquinol oxidase: 6, 2
- phosphate acquisition: 5, 1
- adenosine ribonucleotides de novo biosynthesis: 5, 3
- NAD biosynthesis from 2-amino-3-carboxymuconate semialdehyde: 5, 3
- methylglyoxal degradation V: 5, 3
- reductive monocarboxylic acid cycle: 5, 13
- chitin degradation to ethanol: 5, 6
- L-threonine degradation V: 5, 4
- glycine betaine degradation III: 5, 4
- methanogenesis from acetate: 5, 6
- L-lysine fermentation to acetate and butanoate: 5, 4
- lactate fermentation to acetate, CO2 and hydrogen (Desulfovibrionales): 5, 13
- cis-genanyl-CoA degradation: 5, 1
- pyruvate fermentation to acetone: 5, 12
- ketogenesis: 5, 2
- isopropanol biosynthesis (engineered): 5, 12
- isoprene biosynthesis II (engineered): 5, 2
- mevalonate pathway III (archaea): 5, 2
- mevalonate pathway IV (archaea): 5, 2
- mevalonate pathway I: 5, 2
- L-Ndelta-acetylornithine biosynthesis: 5, 3
- 4-aminobutanoate degradation V: 5, 5
- L-glutamate degradation XI (reductive Stickland reaction): 5, 3
- ammonia assimilation cycle III: 5, 4
- L-asparagine biosynthesis III (tRNA-dependent): 5, 6
- trehalose degradation I (low osmolarity): 5, 6
- nicotine biosynthesis: 5, 3
- tetrahydromonapterin biosynthesis: 5, 1
- erythro-tetrahydrobiopterin biosynthesis I: 5, 1
- preQ0 biosynthesis: 5, 1
- threo-tetrahydrobiopterin biosynthesis: 5, 1
- L-lysine degradation V: 5, 4
- L-arginine biosynthesis IV (archaebacteria): 5, 7
- ARGSYN-SUCC-PWY: 5, 7
- luteolin triglucuronide degradation: 5, 2
- L-phenylalanine biosynthesis II: 5, 2
- D-xylose degradation IV: 5, 7
- D-sorbitol degradation I: 5, 9
- GDP-mannose biosynthesis: 5, 4
- 1,5-anhydrofructose degradation: 5, 4
- PWY-8359: 5, 4
- putrescine degradation I: 5, 3
- CDP-6-deoxy-D-gulose biosynthesis: 5, 5
- diethylphosphate degradation: 5, 1
- glycerophosphodiester degradation: 5, 1
- Entner-Doudoroff shunt: 5, 9
- 5-aminoimidazole ribonucleotide biosynthesis I: 5, 6
- inosine-5'-phosphate biosynthesis I: 5, 4
- inosine-5'-phosphate biosynthesis III: 5, 4
- mono-trans, poly-cis decaprenyl phosphate biosynthesis: 5, 2
- spermine and spermidine degradation I: 5, 1
- rosmarinic acid biosynthesis II: 5, 2
- 4-nitrotoluene degradation I: 5, 2
- p-cymene degradation to p-cumate: 5, 2
- (-)-dehydrodiconiferyl alcohol degradation: 5, 2
- L-threonine degradation III (to methylglyoxal): 5, 6
- L-ascorbate biosynthesis IV (animals, D-glucuronate pathway): 5, 0
- PWY-8142: 5, 0
- succinate fermentation to butanoate: 5, 6
- L-idonate degradation: 5, 13
- N-acetylneuraminate and N-acetylmannosamine degradation I: 5, 2
- quinate degradation II: 5, 2
- dTDP-D-desosamine biosynthesis: 5, 4
- dTDP-N-acetylviosamine biosynthesis: 5, 4
- inulin degradation: 5, 2
- siroheme biosynthesis: 5, 1
- pinoresinol degradation: 5, 1
- thiamine salvage IV (yeast): 5, 3
- thiazole component of thiamine diphosphate biosynthesis II: 5, 5
- cyclopropane fatty acid (CFA) biosynthesis: 5, 1
- sterculate biosynthesis: 5, 1
- peptidoglycan maturation (meso-diaminopimelate containing): 5, 4
- PWY2: 4, 1
- poly(ribitol phosphate) wall teichoic acid biosynthesis I (B. subtilis): 4, 24
- poly(ribitol phosphate) wall teichoic acid biosynthesis II (S. aureus): 4, 24
- poly(3-O-beta-D-glucopyranosyl-N-acetylgalactosamine 1-phosphate) wall teichoic acid biosynthesis: 4, 24
- poly(glycerol phosphate) wall teichoic acid biosynthesis: 4, 24
- urea cycle: 4, 6
- ARGDEGRAD-PWY2: 4, 3
- 4-amino-2-methyl-5-diphosphomethylpyrimidine biosynthesis II: 4, 1
- S-adenosyl-L-methionine cycle II: 4, 3
- 5'-deoxyadenosine degradation II: 4, 1
- L-rhamnose degradation II: 4, 4
- L-carnitine degradation III: 4, 7
- protocatechuate degradation I (meta-cleavage pathway): 4, 7
- L-threonine degradation I: 4, 9
- ammonia assimilation cycle II: 4, 3
- L-aspartate degradation II (aerobic): 4, 3
- L-aspartate degradation III (anaerobic): 4, 3
- PWY-8189: 4, 12
- L-ornithine biosynthesis I: 4, 4
- mycolyl-arabinogalactan-peptidoglycan complex biosynthesis: 4, 3
- oxalate degradation III: 4, 2
- L-homoserine biosynthesis: 4, 4
- L-cysteine biosynthesis VII (from S-sulfo-L-cysteine): 4, 1
- dimethylsulfoniopropanoate biosynthesis I (Wollastonia): 4, 2
- dimethylsulfoniopropanoate biosynthesis II (Spartina): 4, 2
- seleno-amino acid detoxification and volatilization III: 4, 2
- L-methionine degradation II: 4, 2
- dimethyl sulfide biosynthesis from methionine: 4, 2
- L-phenylalanine degradation II (anaerobic): 4, 3
- (S)-reticuline biosynthesis I: 4, 2
- L-tyrosine biosynthesis I: 4, 4
- 4-hydroxyphenylacetate degradation: 4, 1
- L-arabinose degradation IV: 4, 8
- serotonin and melatonin biosynthesis: 4, 1
- traumatin and (Z)-3-hexen-1-yl acetate biosynthesis: 4, 3
- erythritol biosynthesis I: 4, 3
- erythritol biosynthesis II: 4, 3
- N-acetylglucosamine degradation I: 4, 2
- D-sorbitol biosynthesis I: 4, 2
- sucrose biosynthesis III: 4, 2
- L-cysteine biosynthesis IX (Trichomonas vaginalis): 4, 4
- 2-methylcitrate cycle I: 4, 1
- 2-methylcitrate cycle II: 4, 1
- acrylate degradation II: 4, 1
- 2'-deoxy-alpha-D-ribose 1-phosphate degradation: 4, 7
- sedoheptulose bisphosphate bypass: 4, 4
- galactitol degradation: 4, 8
- N-acetyl-D-galactosamine degradation: 4, 8
- D-galactosamine and N-acetyl-D-galactosamine degradation: 4, 8
- 5-aminoimidazole ribonucleotide biosynthesis II: 4, 5
- IMPSYN-HIGH-HCO3: 4, 3
- L-alanine biosynthesis I: 4, 2
- L-valine degradation III (oxidative Stickland reaction): 4, 12
- PWY-8184: 4, 12
- L-leucine degradation V (oxidative Stickland reaction): 4, 12
- all-trans-farnesol biosynthesis: 4, 1
- bisabolene biosynthesis (engineered): 4, 1
- mannitol degradation II: 4, 3
- D-arabinose degradation II: 4, 3
- maltose degradation: 4, 6
- tetrahydrofolate biosynthesis II: 4, 3
- D-galactarate degradation I: 4, 5
- L-lactaldehyde degradation (anaerobic): 4, 5